Path2Models BMID000000141634: Benzoate degradation
Organism: Shewanella baltica (strain OS155 / ATCC BAA-1091)
12 reactions and 17 genes.
The model assigns no subsystems; reactions are grouped by the KEGG pathway of their KEGG reaction, so a group may be only a fragment of its pathway. Arrows are two-way because the pipeline did not curate directions.

1. (S)-3-Hydroxybutanoyl-CoA hydro-lyase, EC 4.2.1.-, 4.2.1.116, 4.2.1.17, 4.2.1.55
   H2O + crotonoyl-CoA(4-) <=> (S)-3-hydroxybutanoyl-CoA(4-)  (intracellular)
   Genes: Sbal_0021 or Sbal_2760 or MetaCyc_GCTA_1525_MONOMER or MetaCyc_GCTA_2916_MONOMER or MetaCyc_GCTA_3694_MONOMER
   KEGG R03026

2. (S)-3-Hydroxybutanoyl-CoA:NADP+ oxidoreductase, EC 1.1.1.157, 1.1.1.35
   H(+) + acetoacetyl-CoA(4-) + NADPH <=> (S)-3-hydroxybutanoyl-CoA(4-) + NADP(+)  (intracellular)
   Genes: Sbal_0021 or Sbal_2760
   KEGG R01976

3. Acetyl-CoA:acetyl-CoA C-acetyltransferase, EC 2.3.1.16, 2.3.1.9
   CoA + acetoacetyl-CoA(4-) <=> 2 acetyl-CoA(4-)  (intracellular)
   Genes: Sbal_1495
   KEGG R00238

4. Succinyl-CoA:acetyl-CoA C-acyltransferase, EC 2.3.1.-, 2.3.1.16, 2.3.1.174
   CoA + 3-oxoadipyl-CoA(5-) <=> acetyl-CoA(4-) + succinyl-CoA(5-)  (intracellular)
   Genes: Sbal_0020 or Sbal_2761
   KEGG R00829

5. acetaldehyde:NAD+ oxidoreductase (CoA-acetylating), EC 1.2.1.10
   H(+) + NADH(2-) + acetyl-CoA(4-) <=> CoA + acetaldehyde + NAD(+)  (intracellular)
   Genes: Sbal_1922 or MetaCyc_GCTA_3439_MONOMER or MetaCyc_GCTA_3464_MONOMER
   KEGG R00228

6. 2-Hydroxymuconate semialdehyde:NAD+ 6-oxidoreductase, EC 1.2.1.-, 1.2.1.32, 1.2.1.85
   2-Hydroxymuconate semialdehyde + H2O + NAD(+) <=> H(+) + NADH(2-) + (3E)-2-oxohex-3-enedioate  (intracellular)
   Genes: MetaCyc_GCTA_1350_MONOMER
   KEGG R02762

7. 4-Oxalocrotonate carboxy-lyase, EC 4.1.1.77
   H(+) + (3E)-2-oxohex-3-enedioate <=> CO(2) + 2-Hydroxy-2,4-pentadienoate  (intracellular)
   KEGG R02602

8. 4-Carboxymuconolactone carboxy-lyase, EC 4.1.1.44
   H(+) + 2-(carboxylatomethyl)-5-oxo-2,5-dihydro-2-furoate(2-) <=> CO(2) + 5-oxo-4,5-dihydro-2-furylacetate  (intracellular)
   Genes: Sbal_3703 or Sbal_4266 or MetaCyc_GCTA_3815_MONOMER or MetaCyc_GCTA_4397_MONOMER
   KEGG R03470

9. 4-carboxymethylbut-3-en-4-olide enol-lactonohydrolase, EC 3.1.1.24
   H2O + 5-oxo-4,5-dihydro-2-furylacetate <=> H(+) + 3-oxoadipate  (intracellular)
   KEGG R02991

10. 4-Hydroxybenzoyl-CoA hydrolase, EC 3.1.2.23
   H2O + 4-hydroxybenzoyl-CoA(4-) <=> H(+) + CoA + 4-hydroxybenzoate  (intracellular)
   Genes: MetaCyc_GCTA_1771_MONOMER
   KEGG R01301

11. 2-Carboxy-2,5-dihydro-5-oxofuran-2-acetate lyase (decyclizing), EC 5.5.1.2
   H(+) + 3-carboxy-cis,cis-muconate(3-) <=> 2-(carboxylatomethyl)-5-oxo-2,5-dihydro-2-furoate(2-)  (intracellular)
   KEGG R03307

12. Protocatechuate:oxygen 3,4-oxidoreductase (decyclizing), EC 1.13.11.3
   2 H(+) + 3-carboxy-cis,cis-muconate(3-) <=> 3,4-dihydroxybenzoate + dioxygen  (intracellular)
   KEGG R01631

Genes: Sbal_0021, Sbal_2760, MetaCyc_GCTA_1525_MONOMER, MetaCyc_GCTA_2916_MONOMER, MetaCyc_GCTA_3694_MONOMER, Sbal_1495, Sbal_3703, Sbal_4266, MetaCyc_GCTA_3815_MONOMER, MetaCyc_GCTA_4397_MONOMER, Sbal_0020, Sbal_2761, Sbal_1922, MetaCyc_GCTA_3439_MONOMER, MetaCyc_GCTA_3464_MONOMER, MetaCyc_GCTA_1350_MONOMER, MetaCyc_GCTA_1771_MONOMER